AGORA2 Enterococcus faecalis 7330257 1: genome-scale metabolic model of Enterococcus faecalis 7330257 1 (version 2.01)
AGORA2 reconstructs the metabolism of human-associated microbes: drafts from KBase/ModelSEED refined with the DEMETER pipeline (Heinken et al. 2023, PMID 36658342).

The model has 1247 reactions, 1073 metabolites and 793 genes. Metabolites by compartment: cytosol 908, extracellular space 165.

Subsystems (reactions, genes):
- Exchange/demand reaction: 180, 124
- Transport, extracellular: 177, 186
- Glycerophospholipid metabolism: 156, 21
- Fatty acid synthesis: 109, 6
- Nucleotide interconversion: 70, 35
- Cell wall biosynthesis: 64, 31
- Glycolysis/gluconeogenesis: 30, 34
- Ubiquinone and other terpenoid-quinone biosynthesis: 24, 10
- Folate metabolism: 22, 15
- Pyrimidine synthesis: 22, 16
- Pentose phosphate pathway: 22, 19
- Peptide metabolism: 18, 2
- Pyruvate metabolism: 17, 22
- Valine, leucine, and isoleucine metabolism: 16, 8
- Pyrimidine catabolism: 16, 12
- Arginine and proline metabolism: 14, 17
- Purine catabolism: 12, 12
- Aminosugar metabolism: 12, 16
- Methionine and cysteine metabolism: 12, 18
- Terpenoid backbone biosynthesis: 12, 6
- Vitamin B12 metabolism: 11, 1
- Purine synthesis: 11, 13
- Glycine, serine, alanine, and threonine metabolism: 11, 9
- Reactions with no subsystem: 11, 10
- Phenylalanine metabolism: 11, 13
- Fructose and mannose metabolism: 11, 10
- NAD metabolism: 11, 9
- Starch and sucrose metabolism: 10, 10
- Inositol phosphate metabolism: 9, 6
- CoA synthesis: 9, 10
- Thiamine metabolism: 9, 10
- Lysine metabolism: 7, 7
- Pentose and glucuronate interconversions: 7, 9
- Citric acid cycle: 7, 6
- Glutamate metabolism: 7, 8
- Heme synthesis: 7, 2
- Galactose metabolism: 7, 11
- Alanine and aspartate metabolism: 6, 6
- Drug metabolism: 6, 7
- Vitamin B2 metabolism: 6, 7
- Tyrosine metabolism: 5, 6
- Squalene and cholesterol synthesis: 5, 5
- Propanoate metabolism: 4, 4
- Nucleotide salvage pathway: 4, 4
- Glutathione metabolism: 4, 4
- Cholesterol metabolism: 4, 5
- Urea cycle: 4, 2
- Vitamin B6 metabolism: 3, 4
- Fatty acid oxidation: 3, 5
- Butanoate metabolism: 3, 2
- Plant polysaccharide degradation: 3, 0
- Glyoxylate and dicarboxylate metabolism: 3, 2
- ROS detoxification: 3, 3
- Nucleotide sugar metabolism: 2, 3
- tRNA Charging: 2, 1
- Selenoamino acid metabolism: 2, 2
- Unassigned: 2, 5
- Benzoate degradation: 1, 1
- Aminobenzoate degradation: 1, 1
- Ascorbate and aldarate metabolism: 1, 1
- Biotin metabolism: 1, 3
- Tetrahydrobiopterin metabolism: 1, 1
- Miscellaneous: 1, 0
- Biosynthesis of siderophore group nonribosomal peptides: 1, 1
- Oxidative phosphorylation: 1, 1
- Lipoate metabolism: 1, 2
- Lipopolysaccharide biosynthesis: 1, 1
- Others: 1, 1
- Sulfur metabolism: 1, 2